One subsystem of AGORA2 Streptococcus agalactiae BSU451, a genome-scale metabolic model of Streptococcus agalactiae BSU451, version 2.01: 6 reactions and 6 genes.

1. 5-Hydroxy-L-Tryptophan Decarboxy-Lyase, EC 4.1.1.28
   5-hydroxy-L-tryptophan + H+ -> CO2 + Serotonin  (cytosol)
   Genes: SAG0101_RS114415 or ppc

2. 5-Hydroxykynurenamine Decarboxy-Lyase, EC 4.1.1.28
   5-hydroxykynurenine + H+ -> 5-Hydroxykynurenamine + CO2  (cytosol)
   Genes: SAG0101_RS114415 or ppc

3. Acetyl Coenzyme A C-Acetyltransferase, EC 2.3.1.9
   2 Acetyl-CoA <-> Acetoacetyl-CoA + CoA  (cytosol)
   Genes: SAG0101_RS117375 or (WP_017647069.1 or SAG0101_RS117375)

4. 5-(2-Formylethyl)-4,6-dihydroxypicolinate: NADP+ Oxidoreductase
   5-(beta-Formylethyl)-4,6-dihydroxypicolinate + H2O + NADP+ <-> 5-(beta-Carboxyethyl)-4,6-dihydroxypicolinate + 2 H+ + NADPH  (cytosol)
   Genes: SAG0101_RS115710 or QOR44_RS05270

5. 5-(2-Formylethyl)-4,6-dihydroxypicolinate: NAD+ Oxidoreductase
   5-(beta-Formylethyl)-4,6-dihydroxypicolinate + H2O + NAD+ <-> 5-(beta-Carboxyethyl)-4,6-dihydroxypicolinate + 2 H+ + NADH  (cytosol)
   Genes: SAG0101_RS115710 or QOR44_RS05270

6. L-Tryptophan Decarboxy-Lyase, EC 4.1.1.28
   H+ + L-tryptophan -> CO2 + Tryptamine  (cytosol)
   Genes: SAG0101_RS114415 or ppc

Subsystem: Tryptophan metabolism